Citric Acid Cycle in an organism or community that the file does not name
Subsystem of SRR9222355.asm1 (Gibbons-Lab/2021_microbiome_course_data), a genome-scale metabolic model of an organism or community that the file does not name. It holds 10 reactions and 10 genes.
The model file names no subsystems; reactions are grouped by the subsystem or pathway that their identifiers have in BiGG, VMH, KEGG or MetaCyc, so a group may be only a fragment of its pathway.

1. Fumarase, EC 4.2.1.2
   Fumarate + H2O ⇌ L-Malate  (cytosol)
   Genes: k79_53_48 or (k79_53_47 and k79_53_48)
   Rhea 12460, 12461; KEGG R01082; MetaNetX MNXR99705

2. Malate dehydrogenase, EC 1.1.1.299, 1.1.1.37
   L-Malate + NAD+ ⇌ H+ + NADH + Oxaloacetate  (cytosol)
   Genes: k79_50_33 or k79_50_73 or k79_78_94
   Rhea 21432, 21433; KEGG R00342; MetaNetX MNXR101439

3. Citrate synthase, EC 2.3.3.1, 2.3.3.16, 2.3.3.3
   Acetyl-CoA + H2O + Oxaloacetate → Citrate + CoA + H+  (cytosol)
   Genes: k79_41_68
   Rhea 16845, 16846; KEGG R00351; MetaNetX MNXR96920

4. Aconitate hydratase, EC 4.2.1.3
   Citrate ⇌ Isocitrate  (cytosol)
   Genes: k79_41_69
   Rhea 10336, 10337; KEGG R01324; MetaNetX MNXR95384

5. Aconitase (half-reaction B, Isocitrate hydro-lyase), EC 4.2.1.3
   Cis-Aconitate + H2O ⇌ Isocitrate  (cytosol)
   Genes: k79_41_69
   Rhea 22144, 22145; KEGG R01900; MetaNetX MNXR95387

6. Isocitrate dehydrogenase (NADP), EC 1.1.1.42
   Isocitrate + NADP+ ⇌ 2-Oxoglutarate + CO2 + NADPH  (cytosol)
   Genes: k79_41_70
   Rhea 19629, 19630; KEGG R00267; MetaNetX MNXR100781

7. 2-Oxogluterate dehydrogenase, EC 1.2.1.52, 1.2.4.2, 1.8.1.4, 2.3.1.61
   2-Oxoglutarate + CoA + NAD+ → CO2 + NADH + Succinyl-CoA  (cytosol)
   Genes: k79_23_173
   Rhea 27786, 27787; KEGG R08549; MetaNetX MNXR95655

8. Succinyl-CoA synthetase (ADP-forming), EC 6.2.1.5
   ATP + CoA + Succinate ⇌ ADP + Phosphate + Succinyl-CoA  (cytosol)
   Rhea 17661, 17662; KEGG R00405; MetaNetX MNXR104635

9. Aconitase (half-reaction A, Citrate hydro-lyase), EC 4.2.1.3
   Citrate ⇌ Cis-Aconitate + H2O  (cytosol)
   Genes: k79_41_69
   Rhea 10228, 10229; KEGG R01325; MetaNetX MNXR95386

10. Succinate dehydrogenase, EC 1.3.5.1
   FADH2 + Fumarate → FAD + Succinate  (cytosol)
   Genes: k79_84_13
   Rhea 30343, 30344; KEGG R00408; MetaNetX MNXR99636